One subsystem of KBase model GCF_000444875.1, a genome-scale metabolic model of Streptomyces collinus Tu 365: 5 reactions and 14 genes.
The model file names no subsystems; reactions are grouped by the subsystem or pathway that their identifiers have in BiGG, VMH, KEGG or MetaCyc, so a group may be only a fragment of its pathway.

1. 2-phenylacetamide amidohydrolase, EC 3.5.1.4
   H2O + H+ + 2-Phenylacetamide <=> NH3 + PACT  (cytosol)
   Genes: B446_RS29560 and B446_RS29575 and B446_RS19585

2. Phenylacetate:CoA ligase, EC 6.2.1.30
   ATP + CoA + PACT => PPi + AMP + 2 H+ + Phenylacetyl-CoA  (cytosol)
   Genes: B446_RS04660

3. (S)-3-hydroxyacyl-CoA:NAD+ oxidoreductase, EC 1.1.1.157, 1.1.1.35
   NAD + 4 H+ + (3S)-3-Hydroxyadipyl-CoA <=> NADH + 3-Oxoadipyl-CoA  (cytosol)
   Genes: B446_RS08185 and B446_RS30800 and B446_RS29875 and B446_RS25345 and B446_RS03095 and B446_RS28360

4. L-Phenylalanine:2-oxoglutarate aminotransferase, EC 2.6.1.1, 2.6.1.5, 2.6.1.57
   2-Oxoglutarate + L-Phenylalanine <=> L-Glutamate + Phenylpyruvate  (cytosol)
   Genes: B446_RS10725 and B446_RS31520 and B446_RS18965

5. Phenylpyruvate:oxygen oxidoreductase (hydroxylating,decarboxylating), EC 1.13.11.27
   O2 + Phenylpyruvate => CO2 + 2-Hydroxyphenylacetate  (cytosol)
   Genes: B446_RS15280

Subsystem: Phenylalanine metabolism